Organism: Saccharomyces cerevisiae S288C
Source: YMDB

Proteins:
Probable 1-acyl-sn-glycerol-3-phosphate acyltransferase (SLC1, YDL052C, P33333); Glycerol-3-phosphate O-acyltransferase 1 (GPT1, YBL011W, P32784); Glycerol-3-phosphate O-acyltransferase 2 (GPT2, YKR067W, P36148); Lysophospholipid acyltransferase (ALE1, YOR175C, Q08548); CDP-diacylglycerol--glycerol-3-phosphate 3-phosphatidyltransferase (PGS1, YCL004W, P25578); Phosphatidate cytidylyltransferase (CDS1, YBR029C, P38221); Cardiolipin synthase (CRD1, YDL142C, Q07560); Lipase 5 (TGL5, YOR081C, Q12043); Lipase 4 (TGL4, YKR089C, P36165); Phosphatidylglycerophosphatase GEP4, mitochondrial (GEP4, YHR100C, P38812); Taz1p (N1NWI7); Cld1p (N1P9W4); Mitochondrial distribution and morphology protein 35 (MDM35, YKL053C-A, O60200); Mitochondrial distribution and morphology protein 10 (MDM10, YAL010C, P18409); Maintenance of mitochondrial morphology protein 1 (MMM1, YLL006W, P41800); Mitochondrial distribution and morphology protein 34 (MDM34, YGL219C, P53083); Phosphatidate cytidylyltransferase, mitochondrial (TAM41, YGR046W, P53230); Protein UPS1, mitochondrial (UPS1, YLR193C, Q05776); Lysophosphatidic acid:oleoyl-CoA acyltransferase 1 (LOA1, YPR139C, Q06508); Mitochondrial distribution and morphology protein 12 (MDM12, YOL009C, Q92328)

Metabolites:
Coenzyme A; Glycerol 3-phosphate; Pyrophosphate; LPA(16:0/0:0); Cytidine triphosphate; Palmityl-CoA; Dihydroxyacetone phosphate; Cytidine monophosphate; NADPH; NADP; hexadec-2-enoyl-CoA; palmitoyl-CoA; hydron; water; phosphate; PA(16:0/16:1(9Z)); CL(10:0/14:1(9Z)/18:1(9Z)/26:1(9Z)); 1-MLCL(0:0/10:0/14:1(9Z)/18:1(9Z)); 2-MLCL(10:0/14:1(9Z)/18:1(9Z)/0:0); CDP-DG(10:0/14:1(9Z)); CDP-DG(18:1(9Z)/26:1(9Z)); PA(10:0/14:1(9Z)); PGP(16:0/16:0); PG(16:0/16:0); Glycerone phosphate

Reactions of these enzymes among the pathway's metabolites:
1. PA(10:0/14:1(9Z)) + Hydrogen Ion + Cytidine triphosphate => Pyrophosphate + CDP-DG(10:0/14:1(9Z)); enzyme: Phosphatidate cytidylyltransferase (CDS1), Phosphatidate cytidylyltransferase, mitochondrial (TAM41)
2. CDP-DG(10:0/14:1(9Z)) + Glycerol 3-phosphate => PGP(16:0/16:0) + Hydrogen Ion + Cytidine monophosphate; enzyme: CDP-diacylglycerol--glycerol-3-phosphate 3-phosphatidyltransferase (PGS1)
3. PGP(16:0/16:0) + water => phosphate + PG(16:0/16:0); enzyme: Phosphatidylglycerophosphatase GEP4, mitochondrial (GEP4)
4. PG(16:0/16:0) + CDP-DG(18:1(9Z)/26:1(9Z)) => Cytidine monophosphate + Hydrogen Ion + CL(10:0/14:1(9Z)/18:1(9Z)/26:1(9Z)); enzyme: Cardiolipin synthase (CRD1)
5. CL(10:0/14:1(9Z)/18:1(9Z)/26:1(9Z)) => 1-MLCL(0:0/10:0/14:1(9Z)/18:1(9Z)); enzyme: Cld1p (N1P9W4)
6. 2-MLCL(10:0/14:1(9Z)/18:1(9Z)/0:0) => CL(10:0/14:1(9Z)/18:1(9Z)/26:1(9Z)); enzyme: Taz1p (N1NWI7)

Pathway: Cardiolipin Biosynthesis CL(10:0/14:1(9Z)/18:1(9Z)/26:1(9Z)) (PW004663)